Model Exported from COBRA Toolbox (emilpaulitz/PCM): galactolipid synthesis, prokaryotic pathway
Organism: an organism or community that the file does not name
35 reactions and 4 genes.

- UDP-alpha-D-galactose [chloroplast] + [GL0201] DG(16:0/16:0) [chloroplastMembrane] + 0.448082 prot_standard [chloroplast] → Uridine diphosphate [chloroplast] + H+, proton [chloroplast] + [GL0501] MGDG(16:0/16:0) [chloroplastMembrane]. monogalactosyldiacylglycerol synthase (EC 2.4.1.46), no gene assigned. KEGG R02691; MetaNetX MNXR147755.
- O2, oxygen [chloroplast] + 2 H+, proton [chloroplast] + 2 Reduced ferredoxin [chloroplast] + [GL0501] MGDG(16:0/16:0) [chloroplastMembrane] + 58.6095 prot_G00821 [chloroplast] → 2 H2O, water [chloroplast] + 2 Oxidized ferredoxin [chloroplast] + [GL0501] MGDG(16:0/16:1(7Z)) [chloroplastMembrane]. palmitoyl-(glycerolipid) 7-desaturase (EC 1.14.19.42), encoded by ATJea_3G25000.
- O2, oxygen [chloroplast] + 2 H+, proton [chloroplast] + 2 Reduced ferredoxin [chloroplast] + [GL0501] MGDG(16:0/16:1(7Z)) [chloroplastMembrane] + 58.6095 prot_G00821 [chloroplast] → 2 H2O, water [chloroplast] + 2 Oxidized ferredoxin [chloroplast] + [GL0501] MGDG(16:1(7Z)/16:1(7Z)) [chloroplastMembrane]. palmitoyl-(glycerolipid) 7-desaturase (EC 1.14.19.42), encoded by ATJea_3G25000.
- O2, oxygen [chloroplast] + 2 H+, proton [chloroplast] + 2 Reduced ferredoxin [chloroplast] + [GL0501] MGDG(16:1(7Z)/16:1(7Z)) [chloroplastMembrane] + 91.6688 prot_G01044 [chloroplast] → 2 H2O, water [chloroplast] + 2 Oxidized ferredoxin [chloroplast] + [GL0501] MGDG(16:1(7Z)/16:2(7Z,10Z)) [chloroplastMembrane]. omega-6 fatty acid desaturase, chloroplastic (EC 1.14.19.23), encoded by ATJea_4G37850.
- O2, oxygen [chloroplast] + 2 H+, proton [chloroplast] + 2 Reduced ferredoxin [chloroplast] + [GL0501] MGDG(16:1(7Z)/16:2(7Z,10Z)) [chloroplastMembrane] + 91.6688 prot_G01044 [chloroplast] → 2 H2O, water [chloroplast] + 2 Oxidized ferredoxin [chloroplast] + [GL0501] MGDG(16:2(7Z,10Z)/16:2(7Z,10Z)) [chloroplastMembrane]. omega-6 fatty acid desaturase, chloroplastic (EC 1.14.19.23), encoded by ATJea_4G37850.
- O2, oxygen [chloroplast] + 2 H+, proton [chloroplast] + 2 Reduced ferredoxin [chloroplast] + [GL0501] MGDG(16:2(7Z,10Z)/16:2(7Z,10Z)) [chloroplastMembrane] + 70.4363 prot_G00839 [chloroplast] → 2 H2O, water [chloroplast] + 2 Oxidized ferredoxin [chloroplast] + [GL0501] MGDG(16:2(7Z,10Z)/16:3(7Z,10Z,13Z)) [chloroplastMembrane]. sn-2 acyl-lipid omega-3 desaturase, chloroplastic (EC 1.14.19.35), encoded by ATJea_3G20040.
- O2, oxygen [chloroplast] + 2 H+, proton [chloroplast] + 2 Reduced ferredoxin [chloroplast] + [GL0501] MGDG(16:2(7Z,10Z)/16:2(7Z,10Z)) [chloroplastMembrane] + 69.0637 prot_G01412 [chloroplast] → 2 H2O, water [chloroplast] + 2 Oxidized ferredoxin [chloroplast] + [GL0501] MGDG(16:2(7Z,10Z)/16:3(7Z,10Z,13Z)) [chloroplastMembrane]. sn-2 acyl-lipid omega-3 desaturase, chloroplastic (EC 1.14.19.35), encoded by ATJea_5G14470.
- O2, oxygen [chloroplast] + 2 H+, proton [chloroplast] + 2 Reduced ferredoxin [chloroplast] + [GL0501] MGDG(16:0/16:1(7Z)) [chloroplastMembrane] + 91.6688 prot_G01044 [chloroplast] → 2 H2O, water [chloroplast] + 2 Oxidized ferredoxin [chloroplast] + [GL0501] MGDG(16:0/16:2(7Z,10Z)) [chloroplastMembrane]. omega-6 fatty acid desaturase, chloroplastic (EC 1.14.19.23), encoded by ATJea_4G37850.
- O2, oxygen [chloroplast] + 2 H+, proton [chloroplast] + 2 Reduced ferredoxin [chloroplast] + [GL0501] MGDG(16:0/16:2(7Z,10Z)) [chloroplastMembrane] + 70.4363 prot_G00839 [chloroplast] → 2 H2O, water [chloroplast] + 2 Oxidized ferredoxin [chloroplast] + [GL0501] MGDG(16:0/16:3(7Z,10Z,13Z)) [chloroplastMembrane]. sn-2 acyl-lipid omega-3 desaturase, chloroplastic (EC 1.14.19.35), encoded by ATJea_3G20040.
- O2, oxygen [chloroplast] + 2 H+, proton [chloroplast] + 2 Reduced ferredoxin [chloroplast] + [GL0501] MGDG(16:0/16:2(7Z,10Z)) [chloroplastMembrane] + 69.0637 prot_G01412 [chloroplast] → 2 H2O, water [chloroplast] + 2 Oxidized ferredoxin [chloroplast] + [GL0501] MGDG(16:0/16:3(7Z,10Z,13Z)) [chloroplastMembrane]. sn-2 acyl-lipid omega-3 desaturase, chloroplastic (EC 1.14.19.35), encoded by ATJea_5G14470.
- O2, oxygen [chloroplast] + 2 H+, proton [chloroplast] + 2 Reduced ferredoxin [chloroplast] + [GL0501] MGDG(18:1(9Z)/16:0), prokaryotic [chloroplastMembrane] + 58.6095 prot_G00821 [chloroplast] → 2 H2O, water [chloroplast] + 2 Oxidized ferredoxin [chloroplast] + [GL0501] MGDG(18:1(9Z)/16:1(7Z)), prokaryotic [chloroplastMembrane]. palmitoyl-(glycerolipid) 7-desaturase (EC 1.14.19.42), encoded by ATJea_3G25000.
- O2, oxygen [chloroplast] + 2 H+, proton [chloroplast] + 2 Reduced ferredoxin [chloroplast] + [GL0501] MGDG(18:1(9Z)/16:1(7Z)), prokaryotic [chloroplastMembrane] + 91.6688 prot_G01044 [chloroplast] → 2 H2O, water [chloroplast] + 2 Oxidized ferredoxin [chloroplast] + [GL0501] MGDG(18:2(9Z,12Z)/16:1(7Z)), prokaryotic [chloroplastMembrane]. omega-6 fatty acid desaturase, chloroplastic (EC 1.14.19.23), encoded by ATJea_4G37850.
- O2, oxygen [chloroplast] + 2 H+, proton [chloroplast] + 2 Reduced ferredoxin [chloroplast] + [GL0501] MGDG(18:2(9Z,12Z)/16:1(7Z)), prokaryotic [chloroplastMembrane] + 91.6688 prot_G01044 [chloroplast] → 2 H2O, water [chloroplast] + 2 Oxidized ferredoxin [chloroplast] + [GL0501] MGDG(18:2(9Z,12Z)/16:2(7Z,10Z)), prokaryotic [chloroplastMembrane]. omega-6 fatty acid desaturase, chloroplastic (EC 1.14.19.23), encoded by ATJea_4G37850.
- O2, oxygen [chloroplast] + 2 H+, proton [chloroplast] + 2 Reduced ferredoxin [chloroplast] + [GL0501] MGDG(18:2(9Z,12Z)/16:2(7Z,10Z)), prokaryotic [chloroplastMembrane] + 70.4363 prot_G00839 [chloroplast] → 2 H2O, water [chloroplast] + 2 Oxidized ferredoxin [chloroplast] + [GL0501] MGDG(18:2(9Z,12Z)/16:3(7Z,10Z,13Z)), prokaryotic [chloroplastMembrane]. sn-2 acyl-lipid omega-3 desaturase, chloroplastic (EC 1.14.19.35), encoded by ATJea_3G20040.
- O2, oxygen [chloroplast] + 2 H+, proton [chloroplast] + 2 Reduced ferredoxin [chloroplast] + [GL0501] MGDG(18:2(9Z,12Z)/16:3(7Z,10Z,13Z)), prokaryotic [chloroplastMembrane] + 70.4363 prot_G00839 [chloroplast] → 2 H2O, water [chloroplast] + 2 Oxidized ferredoxin [chloroplast] + [GL0501] MGDG(18:3(9Z,12Z,15Z)/16:3(7Z,10Z,13Z)), prokaryotic [chloroplastMembrane]. sn-2 acyl-lipid omega-3 desaturase, chloroplastic (EC 1.14.19.35), encoded by ATJea_3G20040.
- O2, oxygen [chloroplast] + 2 H+, proton [chloroplast] + 2 Reduced ferredoxin [chloroplast] + [GL0501] MGDG(18:2(9Z,12Z)/16:3(7Z,10Z,13Z)), prokaryotic [chloroplastMembrane] + 69.0637 prot_G01412 [chloroplast] → 2 H2O, water [chloroplast] + 2 Oxidized ferredoxin [chloroplast] + [GL0501] MGDG(18:3(9Z,12Z,15Z)/16:3(7Z,10Z,13Z)), prokaryotic [chloroplastMembrane]. sn-2 acyl-lipid omega-3 desaturase, chloroplastic (EC 1.14.19.35), encoded by ATJea_5G14470.
- O2, oxygen [chloroplast] + 2 H+, proton [chloroplast] + 2 Reduced ferredoxin [chloroplast] + [GL0501] MGDG(18:2(9Z,12Z)/16:2(7Z,10Z)), prokaryotic [chloroplastMembrane] + 69.0637 prot_G01412 [chloroplast] → 2 H2O, water [chloroplast] + 2 Oxidized ferredoxin [chloroplast] + [GL0501] MGDG(18:2(9Z,12Z)/16:3(7Z,10Z,13Z)), prokaryotic [chloroplastMembrane]. sn-2 acyl-lipid omega-3 desaturase, chloroplastic (EC 1.14.19.35), encoded by ATJea_5G14470.
- O2, oxygen [chloroplast] + 2 H+, proton [chloroplast] + 2 Reduced ferredoxin [chloroplast] + [GL0501] MGDG(18:2(9Z,12Z)/16:2(7Z,10Z)), prokaryotic [chloroplastMembrane] + 70.4363 prot_G00839 [chloroplast] → 2 H2O, water [chloroplast] + 2 Oxidized ferredoxin [chloroplast] + [GL0501] MGDG(18:3(9Z,12Z,15Z)/16:2(7Z,10Z)), prokaryotic [chloroplastMembrane]. sn-2 acyl-lipid omega-3 desaturase, chloroplastic (EC 1.14.19.35), encoded by ATJea_3G20040.
- O2, oxygen [chloroplast] + 2 H+, proton [chloroplast] + 2 Reduced ferredoxin [chloroplast] + [GL0501] MGDG(18:3(9Z,12Z,15Z)/16:2(7Z,10Z)), prokaryotic [chloroplastMembrane] + 70.4363 prot_G00839 [chloroplast] → 2 H2O, water [chloroplast] + 2 Oxidized ferredoxin [chloroplast] + [GL0501] MGDG(18:3(9Z,12Z,15Z)/16:3(7Z,10Z,13Z)), prokaryotic [chloroplastMembrane]. sn-2 acyl-lipid omega-3 desaturase, chloroplastic (EC 1.14.19.35), encoded by ATJea_3G20040.
- O2, oxygen [chloroplast] + 2 H+, proton [chloroplast] + 2 Reduced ferredoxin [chloroplast] + [GL0501] MGDG(18:3(9Z,12Z,15Z)/16:2(7Z,10Z)), prokaryotic [chloroplastMembrane] + 69.0637 prot_G01412 [chloroplast] → 2 H2O, water [chloroplast] + 2 Oxidized ferredoxin [chloroplast] + [GL0501] MGDG(18:3(9Z,12Z,15Z)/16:3(7Z,10Z,13Z)), prokaryotic [chloroplastMembrane]. sn-2 acyl-lipid omega-3 desaturase, chloroplastic (EC 1.14.19.35), encoded by ATJea_5G14470.
- O2, oxygen [chloroplast] + 2 H+, proton [chloroplast] + 2 Reduced ferredoxin [chloroplast] + [GL0501] MGDG(18:2(9Z,12Z)/16:2(7Z,10Z)), prokaryotic [chloroplastMembrane] + 69.0637 prot_G01412 [chloroplast] → 2 H2O, water [chloroplast] + 2 Oxidized ferredoxin [chloroplast] + [GL0501] MGDG(18:3(9Z,12Z,15Z)/16:2(7Z,10Z)), prokaryotic [chloroplastMembrane]. sn-2 acyl-lipid omega-3 desaturase, chloroplastic (EC 1.14.19.35), encoded by ATJea_5G14470.
- O2, oxygen [chloroplast] + 2 H+, proton [chloroplast] + 2 Reduced ferredoxin [chloroplast] + [GL0501] MGDG(18:1(9Z)/16:1(7Z)), prokaryotic [chloroplastMembrane] + 91.6688 prot_G01044 [chloroplast] → 2 H2O, water [chloroplast] + 2 Oxidized ferredoxin [chloroplast] + [GL0501] MGDG(18:1(9Z)/16:2(7Z,10Z)), prokaryotic [chloroplastMembrane]. omega-6 fatty acid desaturase, chloroplastic (EC 1.14.19.23), encoded by ATJea_4G37850.
- O2, oxygen [chloroplast] + 2 H+, proton [chloroplast] + 2 Reduced ferredoxin [chloroplast] + [GL0501] MGDG(18:1(9Z)/16:2(7Z,10Z)), prokaryotic [chloroplastMembrane] + 91.6688 prot_G01044 [chloroplast] → 2 H2O, water [chloroplast] + 2 Oxidized ferredoxin [chloroplast] + [GL0501] MGDG(18:2(9Z,12Z)/16:2(7Z,10Z)), prokaryotic [chloroplastMembrane]. omega-6 fatty acid desaturase, chloroplastic (EC 1.14.19.23), encoded by ATJea_4G37850.
- O2, oxygen [chloroplast] + 2 H+, proton [chloroplast] + 2 Reduced ferredoxin [chloroplast] + [GL0501] DGDG(18:1(9Z)/16:0), prokaryotic [chloroplastMembrane] + 91.6688 prot_G01044 [chloroplast] → 2 H2O, water [chloroplast] + 2 Oxidized ferredoxin [chloroplast] + [GL0501] DGDG(18:2(9Z,12Z)/16:0), prokaryotic [chloroplastMembrane]. omega-6 fatty acid desaturase, chloroplastic (EC 1.14.19.23), encoded by ATJea_4G37850.
- O2, oxygen [chloroplast] + 2 H+, proton [chloroplast] + 2 Reduced ferredoxin [chloroplast] + [GL0501] DGDG(18:2(9Z,12Z)/16:0), prokaryotic [chloroplastMembrane] + 70.4363 prot_G00839 [chloroplast] → 2 H2O, water [chloroplast] + 2 Oxidized ferredoxin [chloroplast] + [GL0501] DGDG(18:3(9Z,12Z,15Z)/16:0), prokaryotic [chloroplastMembrane]. sn-2 acyl-lipid omega-3 desaturase, chloroplastic (EC 1.14.19.35), encoded by ATJea_3G20040.
- O2, oxygen [chloroplast] + 2 H+, proton [chloroplast] + 2 Reduced ferredoxin [chloroplast] + [GL0501] DGDG(18:2(9Z,12Z)/16:0), prokaryotic [chloroplastMembrane] + 69.0637 prot_G01412 [chloroplast] → 2 H2O, water [chloroplast] + 2 Oxidized ferredoxin [chloroplast] + [GL0501] DGDG(18:3(9Z,12Z,15Z)/16:0), prokaryotic [chloroplastMembrane]. sn-2 acyl-lipid omega-3 desaturase, chloroplastic (EC 1.14.19.35), encoded by ATJea_5G14470.
- O2, oxygen [chloroplast] + 2 H+, proton [chloroplast] + 2 Reduced ferredoxin [chloroplast] + [GL0501] DGDG(18:1(9Z)/16:2(7Z,10Z)), prokaryotic [chloroplastMembrane] + 91.6688 prot_G01044 [chloroplast] → 2 H2O, water [chloroplast] + 2 Oxidized ferredoxin [chloroplast] + [GL0501] DGDG(18:2(9Z,12Z)/16:2(7Z,10Z)), prokaryotic [chloroplastMembrane]. omega-6 fatty acid desaturase, chloroplastic (EC 1.14.19.23), encoded by ATJea_4G37850.
- O2, oxygen [chloroplast] + 2 H+, proton [chloroplast] + 2 Reduced ferredoxin [chloroplast] + [GL0501] DGDG(18:2(9Z,12Z)/16:2(7Z,10Z)), prokaryotic [chloroplastMembrane] + 70.4363 prot_G00839 [chloroplast] → 2 H2O, water [chloroplast] + 2 Oxidized ferredoxin [chloroplast] + [GL0501] DGDG(18:3(9Z,12Z,15Z)/16:2(7Z,10Z)), prokaryotic [chloroplastMembrane]. sn-2 acyl-lipid omega-3 desaturase, chloroplastic (EC 1.14.19.35), encoded by ATJea_3G20040.
- O2, oxygen [chloroplast] + 2 H+, proton [chloroplast] + 2 Reduced ferredoxin [chloroplast] + [GL0501] DGDG(18:2(9Z,12Z)/16:2(7Z,10Z)), prokaryotic [chloroplastMembrane] + 69.0637 prot_G01412 [chloroplast] → 2 H2O, water [chloroplast] + 2 Oxidized ferredoxin [chloroplast] + [GL0501] DGDG(18:3(9Z,12Z,15Z)/16:2(7Z,10Z)), prokaryotic [chloroplastMembrane]. sn-2 acyl-lipid omega-3 desaturase, chloroplastic (EC 1.14.19.35), encoded by ATJea_5G14470.
- O2, oxygen [chloroplast] + 2 H+, proton [chloroplast] + 2 Reduced ferredoxin [chloroplast] + [GL0501] DGDG(16:1(7Z)/16:1(7Z)) [chloroplastMembrane] + 91.6688 prot_G01044 [chloroplast] → 2 H2O, water [chloroplast] + 2 Oxidized ferredoxin [chloroplast] + [GL0501] DGDG(16:1(7Z)_16:2(7Z,10Z)) [chloroplastMembrane]. omega-6 fatty acid desaturase, chloroplastic (EC 1.14.19.23), encoded by ATJea_4G37850.
- O2, oxygen [chloroplast] + 2 H+, proton [chloroplast] + 2 Reduced ferredoxin [chloroplast] + [GL0501] DGDG(16:1(7Z)_16:2(7Z,10Z)) [chloroplastMembrane] + 91.6688 prot_G01044 [chloroplast] → 2 H2O, water [chloroplast] + 2 Oxidized ferredoxin [chloroplast] + [GL0501] DGDG(16:2(7Z,10Z)/16:2(7Z,10Z)) [chloroplastMembrane]. omega-6 fatty acid desaturase, chloroplastic (EC 1.14.19.23), encoded by ATJea_4G37850.
- O2, oxygen [chloroplast] + 2 H+, proton [chloroplast] + 2 Reduced ferredoxin [chloroplast] + [GL0501] DGDG(16:2(7Z,10Z)/16:2(7Z,10Z)) [chloroplastMembrane] + 70.4363 prot_G00839 [chloroplast] → 2 H2O, water [chloroplast] + 2 Oxidized ferredoxin [chloroplast] + [GL0501] DGDG(16:2(7Z,10Z)/16:3(7Z,10Z,13Z)) [chloroplastMembrane]. sn-2 acyl-lipid omega-3 desaturase, chloroplastic (EC 1.14.19.35), encoded by ATJea_3G20040.
- O2, oxygen [chloroplast] + 2 H+, proton [chloroplast] + 2 Reduced ferredoxin [chloroplast] + [GL0501] DGDG(16:2(7Z,10Z)/16:2(7Z,10Z)) [chloroplastMembrane] + 69.0637 prot_G01412 [chloroplast] → 2 H2O, water [chloroplast] + 2 Oxidized ferredoxin [chloroplast] + [GL0501] DGDG(16:2(7Z,10Z)/16:3(7Z,10Z,13Z)) [chloroplastMembrane]. sn-2 acyl-lipid omega-3 desaturase, chloroplastic (EC 1.14.19.35), encoded by ATJea_5G14470.
- O2, oxygen [chloroplast] + 2 H+, proton [chloroplast] + 2 Reduced ferredoxin [chloroplast] + [GL0501] DGDG(18:2(9Z,12Z)/16:3(7Z,10Z,13Z)), prokaryotic [chloroplastMembrane] + 70.4363 prot_G00839 [chloroplast] → 2 H2O, water [chloroplast] + 2 Oxidized ferredoxin [chloroplast] + [GL0501] DGDG(18:3(9Z,12Z,15Z)/16:3(7Z,10Z,13Z)), prokaryotic [chloroplastMembrane]. sn-2 acyl-lipid omega-3 desaturase, chloroplastic (EC 1.14.19.35), encoded by ATJea_3G20040.
- O2, oxygen [chloroplast] + 2 H+, proton [chloroplast] + 2 Reduced ferredoxin [chloroplast] + [GL0501] DGDG(18:2(9Z,12Z)/16:3(7Z,10Z,13Z)), prokaryotic [chloroplastMembrane] + 69.0637 prot_G01412 [chloroplast] → 2 H2O, water [chloroplast] + 2 Oxidized ferredoxin [chloroplast] + [GL0501] DGDG(18:3(9Z,12Z,15Z)/16:3(7Z,10Z,13Z)), prokaryotic [chloroplastMembrane]. sn-2 acyl-lipid omega-3 desaturase, chloroplastic (EC 1.14.19.35), encoded by ATJea_5G14470.

Genes: ATJea_3G25000, ATJea_4G37850, ATJea_3G20040, ATJea_5G14470